AGORA2 Salmonella enterica subsp enterica serovar Muenchen str 08 1125: Heme synthesis
Organism: Salmonella enterica subsp enterica serovar Muenchen str 08 1125
9 reactions and 10 genes.

- Fe2+ + Protoporphyrin => 2 proton + Protoheme in the cytosol. Ferrochelatase, Cytosol, encoded by L098_RS04585.
- Farnesyl diphosphate + Water + Protoheme => Heme O + Diphosphate in the cytosol. Heme O synthase (EC 2.5.1.-), encoded by L098_RS07275.
- L-Glutamate 1-semialdehyde <=> 5-Amino-4-oxopentanoate in the cytosol. glutamate-1-semialdehyde aminotransferase (EC 5.4.3.8), encoded by L098_RS22695.
- 2 5-Amino-4-oxopentanoate => 2 Water + proton + Porphobilinogen in the cytosol. Porphobilinogen Synthase (EC 4.2.1.24), encoded by L098_RS07615.
- Water + 4 Porphobilinogen => Hydroxymethylbilane + 4 Ammonium in the cytosol. Hydroxymethylbilane Synthase (EC 2.5.1.61, 4.3.1.8), encoded by L098_RS05005.
- Hydroxymethylbilane => Water + Uroporphyrinogen III in the cytosol. Uroporphyrinogen-Iii Synthase (EC 4.2.1.75), encoded by L098_RS05010 or (WP_023222808.1 or L098_RS07625).
- 4 proton + Uroporphyrinogen III => 4 Carbon dioxide + Coproporphyrinogen III in the cytosol. Uroporphyrinogen Decarboxylase (Uroporphyrinogen Iii) (EC 4.1.1.37), encoded by L098_RS02230.
- Coproporphyrinogen III + 2 proton + O2 => 2 Carbon dioxide + 2 Water + Protoporphyrinogen IX in the cytosol. Coproporphyrinogen Oxidase (O2 Required) (EC 1.3.3.3), encoded by L098_RS16750.
- UroporphyrinogenI + 4 proton => 4 Carbon dioxide + Coproporphyrinogen I in the cytosol. uroporphyrinogen decarboxylase (uroporphyrinogen I) (EC 4.1.1.37), encoded by L098_RS02230.

Genes: L098_RS16750, L098_RS04585, L098_RS22695, L098_RS07275, L098_RS05005, L098_RS07615, L098_RS05010, WP_023222808.1, L098_RS07625, L098_RS02230